One subsystem of Path2Models BMID000000141112, a genome-scale metabolic model of Pyrobaculum islandicum (strain DSM 4184 / JCM 9189): 2 reactions and 4 genes.
The model assigns no subsystems; reactions are grouped by the KEGG pathway of their KEGG reaction, so a group may be only a fragment of its pathway. Arrows are two-way because the pipeline did not curate directions.

1. acetyl-CoA:acetoacetyl-CoA C-acetyltransferase (thioester-hydrolysing, carboxymethyl-forming), EC 2.3.3.10, 4.1.3.5
   H(+) + CoA + (3S)-3-hydroxy-3-methylglutaryl-CoA(5-) ⇌ acetoacetyl-CoA(4-) + H2O + acetyl-CoA(4-)  (intracellular)
   Genes: PISL_RS04175

2. Acetyl-CoA:acetyl-CoA C-acetyltransferase, EC 2.3.1.16, 2.3.1.9
   CoA + acetoacetyl-CoA(4-) ⇌ 2 acetyl-CoA(4-)  (intracellular)
   Genes: PISL_RS00160 or PISL_RS06685 or PISL_RS07370

Genes: PISL_RS00160, PISL_RS06685, PISL_RS07370, PISL_RS04175

Subsystem: Synthesis and degradation of ketone bodies